One subsystem of The Consensus Genome-Scale Metabolic Model of Yeast (hongzhonglu/digital_cell_course), a genome-scale metabolic model of Saccharomyces cerevisiae S288C: 14 reactions and 22 genes.

- H+ + hydrogen peroxide + TRX1 → 2 H2O + TRX1 disulphide in the peroxisome. hydrogen peroxide reductase (thioredoxin) (EC 1.11.1.15), encoded by (TRX2 [YGR209C] and AHP1 [YLR109W]) or (TRX1 [YLR043C] and AHP1 [YLR109W]). PMID 14640681. MetaNetX MNXR104815. MetaNetX ID curated (PR #220) | model.S(608,437) curated (PR #222)
- H+ + hydrogen peroxide + TRX1 → 2 H2O + TRX1 disulphide in the nucleus. thioredoxin (EC 1.11.1.15), encoded by (TRX2 [YGR209C] and DOT5 [YIL010W]) or (DOT5 [YIL010W] and TRX1 [YLR043C]). PMID 12730197. MetaNetX MNXR104815. MetaNetX ID curated (PR #220) | model.S(607,795) curated (PR #222)
- NADPH + TRX1 disulphide → NADP(+) + TRX1 in the cytoplasm. thioredoxin reductase (NADPH) (EC 1.8.1.9), encoded by (TRR1 [YDR353W] and TRX2 [YGR209C]) or (TRR1 [YDR353W] and TRX1 [YLR043C]) or TRR1 [YDR353W]. KEGG R02016; MetaNetX MNXR104766. alternative MetaNetX ID MNXR137353 (PR #220) | model.S(601,796) curated (PR #222)
- RX + glutathione ⇌ HX + R-S-glutathione in the endoplasmic reticulum. Glutathione S-transferase 1 (EC 2.5.1.18) (GST-I), encoded by GTT1 [YIR038C]. KEGG R03522; MetaNetX MNXR125877. added after new annotation (PR #142) | MetaNetX ID curated (PR #220)
- H2O + R-S-Cysteinylglycine ⇌ L-glycine + S-Substituted L-cysteine in the cytoplasm. Cys-Gly metallodipeptidase DUG1 (EC 3.4.13.-) (Deficient in utilization of glutathione protein 1) (GSH degradosomal complex subunit DUG1), encoded by DUG1 [YFR044C]. KEGG R04951; MetaNetX MNXR109244. added after new annotation (PR #142)
- ATP + L-gamma-glutamyl-L-cysteine + L-glycine → ADP + glutathione + H+ + phosphate in the cytoplasm. glutathione synthetase (EC 6.3.2.3), encoded by GSH2 [YOL049W]. KEGG R00497; MetaNetX MNXR100450.
- 2 glutathione + hydrogen peroxide → glutathione disulfide + 2 H2O in the cytoplasm. glutathione peridoxase (EC 1.11.1.15, 1.11.1.9), encoded by URE2 [YNL229C] or GPX2 [YBR244W] or GRX1 [YCL035C] or GRX2 [YDR513W] or HYR1 [YIR037W] or GPX1 [YKL026C]. KEGG R00274; MetaNetX MNXR100446. rxnDirection curated (PR #227)
- glutathione disulfide + H+ + NADPH → 2 glutathione + NADP(+) in the cytoplasm. glutathione oxidoreductase (EC 1.8.1.7), encoded by (GRX1 [YCL035C] and GLR1 [YPL091W]) or (GRX3 [YDR098C] and GLR1 [YPL091W]) or (GRX2 [YDR513W] and GLR1 [YPL091W]) or (GRX4 [YER174C] and GLR1 [YPL091W]). KEGG R00115; MetaNetX MNXR100098.
- glutathione → L-cysteinylglycine + 5-oxo-L-proline in the cytoplasm. Glutathione-specific gamma-glutamylcyclotransferase (Gamma-GCG) (EC 4.3.2.-), encoded by GCG1 [YER163C]. KEGG R11861. added after new annotation (PR #142)
- H2O + L-cysteinylglycine ⇌ L-cysteine + L-glycine in the cytoplasm. L-cysteinylglycine dipeptidase (EC 3.4.13.-), encoded by DUG1 [YFR044C]. KEGG R00899; MetaNetX MNXR95828. added after new annotation (PR #142)
- ATP + L-cysteine + L-glutamate → ADP + H+ + L-gamma-glutamyl-L-cysteine + phosphate in the cytoplasm. gamma-glutamylcysteine synthetase (EC 6.3.2.2), encoded by GSH1 [YJL101C]. KEGG R00894; MetaNetX MNXR100074.
- S-adenosylmethioninamine + cadaverine → 5'-S-methyl-5'-thioadenosine + H+ + aminopropylcadaverine in the cytoplasm. S-adenosylmethioninamine:cadaverine 3-aminopropyltransferase (EC 2.5.1.16), encoded by SPE3 [YPR069C] or SPE4 [YLR146C]. KEGG R08359. New rxns from databases curation (PR #304)
- glutathione disulfide + H+ + NADPH → 2 glutathione + NADP(+) in the mitochondrion. glutathione oxidoreductase (EC 1.8.1.7), encoded by GRX5 [YPL059W] and GLR1 [YPL091W]. PMID 14672937. KEGG R00115; MetaNetX MNXR100098.
- 2 glutathione + hydrogen peroxide → glutathione disulfide + 2 H2O in the mitochondrion. glutathione peroxidase, mitochondria, encoded by GRX5 [YPL059W]. PMID 12138088. KEGG R00274; MetaNetX MNXR100446. rxnDirection curated (PR #227)

Subsystem: Glutathione metabolism